Galactose metabolism in Sulfuricurvum kujiense (strain ATCC BAA-921 / DSM 16994 / JCM 11577 / YK-1)
Subsystem of Path2Models BMID000000141761, a genome-scale metabolic model of Sulfuricurvum kujiense (strain ATCC BAA-921 / DSM 16994 / JCM 11577 / YK-1). It holds 12 reactions and 11 genes.
The model assigns no subsystems; reactions are grouped by the KEGG pathway of their KEGG reaction, so a group may be only a fragment of its pathway. Arrows are two-way because the pipeline did not curate directions.

- alpha-D-glucose 6-phosphate(2-) <=> alpha-D-glucose 1-phosphate(2-) in the intracellular. alpha-D-Glucose 1-phosphate 1,6-phosphomutase (EC 5.4.2.10, 5.4.2.2, 5.4.2.5, 5.4.2.6, 5.4.2.8), encoded by Sulku_2078 or MetaCyc_GHTQ_2120_MONOMER.
- H(+) + diphosphate(3-) + UDP-D-glucose(2-) <=> H(+) + UTP (3-) + alpha-D-glucose 1-phosphate(2-) in the intracellular. UTP:alpha-D-glucose-1-phosphate uridylyltransferase (EC 2.7.7.9), encoded by Sulku_1849 or MetaCyc_GHTQ_1883_MONOMER.
- alpha-D-galactose 1-phosphate(2-) + UDP-D-glucose(2-) <=> alpha-D-glucose 1-phosphate(2-) + UDP-alpha-D-galactose in the intracellular. UDP-glucose:alpha-D-galactose-1-phosphate uridylyltransferase (EC 2.7.7.12), encoded by Sulku_1266 or MetaCyc_GHTQ_1296_MONOMER.
- UDP-D-glucose(2-) <=> UDP-alpha-D-galactose in the intracellular. UDP-glucose 4-epimerase (EC 5.1.3.2), encoded by Sulku_2396 or Sulku_2399 or MetaCyc_GHTQ_2447_MONOMER.
- H(+) + diphosphate(3-) + UDP-alpha-D-galactose <=> H(+) + UTP (3-) + alpha-D-galactose 1-phosphate(2-) in the intracellular. UTP:alpha-D-galactose-1-phosphate uridylyltransferase (EC 2.7.7.10), encoded by Sulku_1266.
- 2 H(+) + D-tagatose 1,6-bisphosphate + UDP <=> UTP (3-) + D-tagatofuranose 6-phosphate(2-) in the intracellular. UTP:D-Tagatose 6-phosphate 1-phosphotransferase (EC 2.7.1.11), encoded by Sulku_1881.
- H(+) + D-tagatose 1,6-bisphosphate + ADP <=> ATP + D-tagatofuranose 6-phosphate(2-) in the intracellular. ATP:D-tagatose-6-phosphate 1-phosphotransferase (EC 2.7.1.11, 2.7.1.144, 2.7.1.145, 2.7.1.56), encoded by Sulku_1881.
- 2 H(+) + D-tagatose 1,6-bisphosphate + CDP <=> CTP(3-) + D-tagatofuranose 6-phosphate(2-) in the intracellular. CTP:D-Tagatose 6-phosphate 1-phosphotransferase (EC 2.7.1.11), encoded by Sulku_1881.
- 2 H(+) + D-tagatose 1,6-bisphosphate + IDP <=> ITP(3-) + D-tagatofuranose 6-phosphate(2-) in the intracellular. ITP:D-Tagatose 6-phosphate 1-phosphotransferase (EC 2.7.1.11), encoded by Sulku_1881.
- UDP-alpha-D-galactose <=> UDP-alpha-D-galactofuranose in the intracellular. UDP-D-galactopyranose furanomutase (EC 5.4.99.9), no gene assigned.
- H(+) + alpha-D-glucose 6-phosphate(2-) + ADP <=> ATP + alpha-D-glucose in the intracellular. ATP:alpha-D-glucose 6-phosphotransferase (EC 2.7.1.1, 2.7.1.2), encoded by Sulku_1268.
- H2O + alpha-D-glucose 6-phosphate(2-) <=> phosphate + alpha-D-glucose in the intracellular. alpha-D-Glucose 6-phosphate phosphohydrolase (EC 3.1.3.9), encoded by Sulku_1268.

Genes: Sulku_2078, MetaCyc_GHTQ_2120_MONOMER, Sulku_1268, Sulku_1849, MetaCyc_GHTQ_1883_MONOMER, Sulku_1881, Sulku_2396, Sulku_2399, MetaCyc_GHTQ_2447_MONOMER, Sulku_1266, MetaCyc_GHTQ_1296_MONOMER